Mada106 (Talon-Jost/SynCom): saponin biosynthesis II
Organism: an organism or community that the file does not name
20 reactions and 1 gene.

1. UDPglucuronate beta-D-glucuronosyltransferase(acceptor-unspecific) (rxn01697_c0), EC 2.4.1.17
   UDPglucuronate + Estrone <-> UDP + Estrone glucuronide  (cytosol)
   Genes: gnl_DSMZ_unitig_0_quiver_consensus_2146818_2147885

2. UDPglucuronate beta-D-glucuronosyltransferase(acceptor-unspecific) (rxn01721_c0), EC 2.4.1.17
   2 H+ + 2 UDPglucuronate + Bilirubin -> 2 UDP + Bilirubin-bisglucuronoside  (cytosol)
   Genes: gnl_DSMZ_unitig_0_quiver_consensus_2146818_2147885

3. UDPglucuronate beta-D-glucuronosyltransferase(acceptor-unspecific) (rxn01795_c0), EC 2.4.1.17
   UDPglucuronate + Androsterone <-> UDP + Androsterone glucuronide  (cytosol)
   Genes: gnl_DSMZ_unitig_0_quiver_consensus_2146818_2147885

4. 17beta-hydroxysteroid UDP-glucuronosyltransferase (rxn01812_c0), EC 2.4.1.17
   UDPglucuronate + Testosterone <-> UDP + Testosterone glucuronide  (cytosol)
   Genes: gnl_DSMZ_unitig_0_quiver_consensus_2146818_2147885

5. rxn02078 (rxn02078_c0), EC 2.4.1.17
   H+ + UDPglucuronate + Tretin M -> UDP + Retinoyl glucuronide  (cytosol)
   Genes: gnl_DSMZ_unitig_0_quiver_consensus_2146818_2147885

6. UDPglucuronate beta-D-glucuronosyltransferase(acceptor-unspecific) (rxn02217_c0), EC 2.4.1.17
   UDPglucuronate + Estradiol <-> UDP + Estradiol-17beta 3-glucuronide  (cytosol)
   Genes: gnl_DSMZ_unitig_0_quiver_consensus_2146818_2147885

7. UDPglucuronate beta-D-glucuronosyltransferase(acceptor-unspecific) (rxn03024_c0), EC 2.4.1.17
   UDPglucuronate + Etiocholan-3alpha-ol-17-one <-> UDP + Etiocholan-3alpha-ol-17-one 3-glucuronide  (cytosol)
   Genes: gnl_DSMZ_unitig_0_quiver_consensus_2146818_2147885

8. UDPglucuronate beta-D-glucuronosyltransferase(acceptor-unspecific) (rxn03025_c0), EC 2.4.1.17
   UDPglucuronate + 2-Methoxyestrone <-> UDP + 2-Methoxyestrone 3-glucuronide  (cytosol)
   Genes: gnl_DSMZ_unitig_0_quiver_consensus_2146818_2147885

9. UDPglucuronate beta-D-glucuronosyltransferase(acceptor-unspecific) (rxn03026_c0), EC 2.4.1.17
   UDPglucuronate + 2-Methoxyestradiol-17beta <-> UDP + 2-Methoxy-estradiol-17beta 3-glucuronide  (cytosol)
   Genes: gnl_DSMZ_unitig_0_quiver_consensus_2146818_2147885

10. UDPglucuronate beta-D-glucuronosyltransferase(acceptor-unspecific) (rxn03202_c0), EC 2.4.1.17
   UDPglucuronate + Estriol <-> UDP + 16-Glucuronide-estriol  (cytosol)
   Genes: gnl_DSMZ_unitig_0_quiver_consensus_2146818_2147885

11. UDP-glucuronate beta-D-glucuronosyltransferase (rxn04909_c0), EC 2.4.1.17
   UDPglucuronate + Trichloroethanol <-> UDP + Urochloralic acid  (cytosol)
   Genes: gnl_DSMZ_unitig_0_quiver_consensus_2146818_2147885

12. rxn11787 (rxn11787_c0), EC 2.4.1.17
   UDPglucuronate + SN-38 <-> UDP + SN-38G  (cytosol)
   Genes: gnl_DSMZ_unitig_0_quiver_consensus_2146818_2147885

13. rxn11789 (rxn11789_c0), EC 2.4.1.17
   UDPglucuronate + Codeine <-> UDP + Codeine-6-glucuronide  (cytosol)
   Genes: gnl_DSMZ_unitig_0_quiver_consensus_2146818_2147885

14. rxn11790 (rxn11790_c0), EC 2.4.1.17
   UDPglucuronate + Morphine <-> UDP + Morphine-3-glucuronide  (cytosol)
   Genes: gnl_DSMZ_unitig_0_quiver_consensus_2146818_2147885

15. rxn11791 (rxn11791_c0), EC 2.4.1.17
   UDPglucuronate + Morphine <-> UDP + Morphine-6-glucuronide  (cytosol)
   Genes: gnl_DSMZ_unitig_0_quiver_consensus_2146818_2147885

16. UDPglucuronate beta-D-glucuronosyltransferase (acceptor-unspecific) (rxn14014_c0), EC 2.4.1.17
   UDPglucuronate + ROH <-> UDP + Glucuronide  (cytosol)
   Genes: gnl_DSMZ_unitig_0_quiver_consensus_2146818_2147885

17. UDP-glucuronate glucuronohydrolase (rxn14144_c0), EC 2.4.1.17
   H2O + UDPglucuronate -> UDP + Glucuronate  (cytosol)
   Genes: gnl_DSMZ_unitig_0_quiver_consensus_2146818_2147885

18. UDP-glucuronate glucuronohydrolase (rxn15770_c0), EC 2.4.1.17
   H2O + UDPglucuronate -> UDP + beta-D-Glucuronic acid  (cytosol)
   Genes: gnl_DSMZ_unitig_0_quiver_consensus_2146818_2147885

19. R09426 (rxn16263_c0), EC 2.4.1.17
   UDPglucuronate + 4-(Methylnitrosamino)-1-(3-pyridyl)-1-butanol <-> UDP + 4-(Methylnitrosamino)-1-(3-pyridyl)-1-butanol glucuronide  (cytosol)
   Genes: gnl_DSMZ_unitig_0_quiver_consensus_2146818_2147885

20. R09427 (rxn16264_c0), EC 2.4.1.17
   H+ + UDPglucuronate + 4-(Methylnitrosamino)-1-(3-pyridyl)-1-butanol <-> UDP + NNAL-N-glucuronide  (cytosol)
   Genes: gnl_DSMZ_unitig_0_quiver_consensus_2146818_2147885